Vitamin B6 metabolism in Thiomicrospira aerophila AL3
Subsystem of KBase model GCF_000227665.2, a genome-scale metabolic model of Thiomicrospira aerophila AL3. It holds 9 reactions and 8 genes.
The model file names no subsystems; reactions are grouped by the subsystem or pathway that their identifiers have in BiGG, VMH, KEGG or MetaCyc, so a group may be only a fragment of its pathway.

- 1-deoxy-D-xylulose5-phosphate + 3-Amino-2-oxopropyl phosphate → 2 H2O + Phosphate + H+ + Pyridoxine phosphate in the cytosol. pyridoxine 5'-phosphate synthase (EC 2.6.99.2), encoded by THIAE_RS04410. KEGG R05838.
- O2 + Pyridoxine phosphate → Pyridoxal phosphate + H2O2 in the cytosol. Pyridoxine 5-phosphate:oxygen oxidoreductase (deaminating) (EC 1.4.3.5), encoded by THIAE_RS02895. KEGG R00278.
- H2O + NAD + D-Erythrose4-phosphate → NADH + 2 H+ + 4-Phosphoerythronate in the cytosol. D-erythrose 4-phosphate:NAD+ oxidoreductase (EC 1.2.1.72), encoded by THIAE_RS08545 and THIAE_RS00540. KEGG R01825.
- NAD + 4-Phosphoerythronate ⇌ NADH + H+ + 2-Oxo-3-hydroxy-4-phosphobutanoate in the cytosol. 4-phospho-D-erythronate:NAD+ 2-oxidoreductase (EC 1.1.1.290), encoded by THIAE_RS08820. KEGG R04210.
- 2-Oxoglutarate + 4-(Phosphonooxy)-threonine ⇌ L-Glutamate + 2-Oxo-3-hydroxy-4-phosphobutanoate in the cytosol. O-Phospho-4-hydroxy-L-threonine:2-oxoglutarate aminotransferase (EC 2.6.1.52), encoded by THIAE_RS04775. KEGG R05085.
- H2O + O2 + Pyridoxamine phosphate → NH3 + Pyridoxal phosphate + H2O2 in the cytosol. Pyridoxamine-5'-phosphate:oxygen oxidoreductase (deaminating) (EC 1.4.3.5), encoded by THIAE_RS02895. KEGG R00277.
- NAD + 4-(Phosphonooxy)-threonine ⇌ NADH + H+ + 2-Amino-3-oxo-4-phosphonooxybutyrate in the cytosol. NAD-dependent threonine 4-phosphate dehydrogenase (EC 1.1.1.262), encoded by THIAE_RS02290. KEGG R05681.
- H2O + 4-(Phosphonooxy)-threonine → Phosphate + 4-Hydroxy-L-threonine in the cytosol. O-Phospho-4-hydroxy-L-threonine phospho-lyase (adding water) (EC 4.2.3.1), encoded by THIAE_RS05275. KEGG R05086.
- L-Glutamine + Glyceraldehyde3-phosphate + D-Ribulose5-phosphate → 3 H2O + Phosphate + Pyridoxal phosphate + L-Glutamate + H+ in the cytosol. Pyridoxal 5-phosphate synthase, no gene assigned.

Genes: THIAE_RS04410, THIAE_RS08545, THIAE_RS00540, THIAE_RS02895, THIAE_RS02290, THIAE_RS08820, THIAE_RS05275, THIAE_RS04775